# Pyrimidine metabolism - Brachyspira pilosicoli B2904
KEGG pathway bpj00240
Organism: Brachyspira pilosicoli B2904 (Prokaryotes > Bacteria > Spirochaetota > Brachyspira)
Genes are placed on KEGG's reference pathway by orthology. The organism may not use every step.
Class: Metabolism > Nucleotide metabolism

[Pyrimidine deoxyribonucleotide biosynthesis, UDP => dTTP (module M00938, partly present)]
1. UDP => dUDP. dUDP + Thioredoxin disulfide + H2O <=> Thioredoxin + UDP (R02018, EC 1.17.4.1). Catalysed by ribonucleoside-diphosphate reductase alpha chain: nrdA (B2904_orf872); ribonucleoside-diphosphate reductase beta chain: B2904_orf874.
2. dUDP <=> dUTP. Reaction R02331. No gene is listed for this step.
3. dUTP => dUMP. dUTP + H2O <=> dUMP + Diphosphate (R02100, EC 3.6.1.23). Catalysed by dUTP diphosphatase: B2904_orf1366.
4. dUMP => dTMP. dUMP + 5,10-Methylenetetrahydrofolate <=> Dihydrofolate + dTMP (R02101, EC 2.1.1.45). Catalysed by thymidylate synthase: B2904_orf1122.
5. dTMP => dTDP. ATP + dTMP <=> ADP + dTDP (R02094, EC 2.7.4.9). Catalysed by dTMP kinase: B2904_orf1887.
6. dTDP <=> dTTP. Reaction R02093. No gene is listed for this step.

[Pyrimidine ribonucleotide biosynthesis, UMP => UDP/UTP,CDP/CTP (module M00052, partly present)]
1. UMP <=> UDP. ATP + UMP <=> ADP + UDP (R00158, EC 2.7.4.22). Catalysed by uridylate kinase: B2904_orf793.
2. UDP <=> UTP. Reaction R00156. No gene is listed for this step.
3. UTP => CTP. ATP + UTP + Ammonia <=> ADP + Orthophosphate + CTP (R00571, EC 6.3.4.2). Catalysed by CTP synthase: B2904_orf1851. Alternatively: ATP + UTP + L-Glutamine + H2O <=> ADP + Orthophosphate + CTP + L-Glutamate (R00573, EC 6.3.4.2). Catalysed by CTP synthase: B2904_orf1851.
4. CTP <=> CDP. Reaction R00570. No gene is listed for this step.

[Further reactions]
  5,6-Dihydrouracil <=> 3-Ureidopropionate. 5,6-Dihydrouracil + H2O <=> 3-Ureidopropionate (R02269, EC 3.5.2.2). Catalysed by dihydropyrimidinase: B2904_orf2111.
  (R)-5,6-Dihydrothymine <=> (R)-3-Ureidoisobutyrate. (R)-5,6-Dihydrothymine + H2O <=> (R)-3-Ureidoisobutyrate (R03055, EC 3.5.2.2). Catalysed by dihydropyrimidinase: B2904_orf2111.
  L-Glutamine => Carbamoyl phosphate. 2 ATP + L-Glutamine + HCO3- + H2O <=> 2 ADP + Orthophosphate + L-Glutamate + Carbamoyl phosphate (R00575, EC 6.3.5.5). Catalysed by carbamoyl-phosphate synthase large subunit: carB (B2904_orf1564); carbamoyl-phosphate synthase small subunit: carA (B2904_orf1563).
  Carbamoyl phosphate => N-Carbamoyl-L-aspartate. Carbamoyl phosphate + L-Aspartate <=> Orthophosphate + N-Carbamoyl-L-aspartate (R01397, EC 2.1.3.2). Catalysed by aspartate carbamoyltransferase catalytic subunit: B2904_orf1402.
  N-Carbamoyl-L-aspartate <=> (S)-Dihydroorotate. (S)-Dihydroorotate + H2O <=> N-Carbamoyl-L-aspartate (R01993, EC 3.5.2.3). Catalysed by dihydroorotase: B2904_orf1403.
  (S)-Dihydroorotate <=> Orotate. (S)-Dihydroorotate + NAD+ <=> Orotate + H+ + NADH (R01869, EC 1.3.1.14). Catalysed by dihydroorotate dehydrogenase electron transfer subunit: pyrK (B2904_orf276); dihydroorotate dehydrogenase (NAD+) catalytic subunit: pyrD (B2904_orf275).
  Orotidine 5'-phosphate => UMP. Orotidine 5'-phosphate <=> UMP + CO2 (R00965, EC 4.1.1.23). Catalysed by orotidine-5'-phosphate decarboxylase: pyrFE (B2904_orf274).
  Uracil => UMP. UMP + Diphosphate <=> Uracil + 5-Phospho-alpha-D-ribose 1-diphosphate (R00966, EC 2.4.2.9). Catalysed by pyrimidine operon attenuation protein / uracil phosphoribosyltransferase: B2904_orf2326.
  UMP => Uridine. UMP + H2O <=> Uridine + Orthophosphate (R00963, EC 3.1.3.5). Catalysed by 5'-nucleotidase: B2904_orf1128; 5'-nucleotidase / UDP-sugar diphosphatase: B2904_orf807.
  Uracil <=> Pseudouridine 5'-phosphate. Uracil + D-Ribose 5-phosphate <=> Pseudouridine 5'-phosphate + H2O (R01055, EC 4.2.1.70). Catalysed by pseudouridylate synthase: B2904_orf1711.
  Uridine => Uracil. Uridine + H2O <=> Uracil + D-Ribose (R01080, EC 3.2.2.8). Catalysed by ribosylpyrimidine nucleosidase: B2904_orf2394.
  Uridine <=> Uracil. Uridine + Orthophosphate <=> Uracil + alpha-D-Ribose 1-phosphate (R01876, EC 2.4.2.3). Catalysed by uridine phosphorylase: udp (B2904_orf617), B2904_orf618.
  dUMP => dUDP. ATP + dUMP <=> ADP + dUDP (R02098, EC 2.7.4.9). Catalysed by dTMP kinase: B2904_orf1887.
  dUMP => Deoxyuridine. dUMP + H2O <=> Deoxyuridine + Orthophosphate (R02102, EC 3.1.3.5). Catalysed by 5'-nucleotidase: B2904_orf1128; 5'-nucleotidase / UDP-sugar diphosphatase: B2904_orf807.
  Deoxyuridine => dUMP. ATP + Deoxyuridine <=> ADP + dUMP (R02099, EC 2.7.1.21). Catalysed by thymidine kinase: B2904_orf2381.
  Deoxyuridine <=> Uracil. Deoxyuridine + Orthophosphate <=> Uracil + 2-Deoxy-D-ribose 1-phosphate (R02484, EC 2.4.2.3). Catalysed by uridine phosphorylase: udp, B2904_orf618.
  dTMP => Thymidine. dTMP + H2O <=> Thymidine + Orthophosphate (R01569, EC 3.1.3.5). Catalysed by 5'-nucleotidase: B2904_orf1128; 5'-nucleotidase / UDP-sugar diphosphatase: B2904_orf807.
  Thymidine => dTMP. ATP + Thymidine <=> ADP + dTMP (R01567, EC 2.7.1.21). Catalysed by thymidine kinase: B2904_orf2381.
  dTTP => dTMP. dTTP + H2O <=> dTMP + Diphosphate (R11323, EC 3.6.1.9). Catalysed by nucleoside triphosphate diphosphatase: B2904_orf914.
  UTP => UMP. UTP + H2O <=> UMP + Diphosphate (R00662, EC 3.6.1.9). Catalysed by nucleoside triphosphate diphosphatase: B2904_orf914.
  CTP => CMP. CTP + H2O <=> CMP + Diphosphate (R00515, EC 3.6.1.9). Catalysed by nucleoside triphosphate diphosphatase: B2904_orf914.
  CMP => Cytidine. CMP + H2O <=> Cytidine + Orthophosphate (R00511, EC 3.1.3.5). Catalysed by 5'-nucleotidase: B2904_orf1128; 5'-nucleotidase / UDP-sugar diphosphatase: B2904_orf807.
  CMP <=> CDP. ATP + CMP <=> ADP + CDP (R00512, EC 2.7.4.25). Catalysed by CMP/dCMP kinase: cmk (B2904_orf1160).
  CDP => dCDP. dCDP + Thioredoxin disulfide + H2O <=> Thioredoxin + CDP (R02024, EC 1.17.4.1). Catalysed by ribonucleoside-diphosphate reductase alpha chain: nrdA; ribonucleoside-diphosphate reductase beta chain: B2904_orf874.
  dCMP => Deoxycytidine. dCMP + H2O <=> Deoxycytidine + Orthophosphate (R01664, EC 3.1.3.5). Catalysed by 5'-nucleotidase: B2904_orf1128; 5'-nucleotidase / UDP-sugar diphosphatase: B2904_orf807.
  dCMP <=> dCDP. ATP + dCMP <=> ADP + dCDP (R01665, EC 2.7.4.25). Catalysed by CMP/dCMP kinase: cmk.
  dCTP => dUTP. dCTP + H2O <=> dUTP + Ammonia (R02325, EC 3.5.4.13). Catalysed by dCTP deaminase: B2904_orf1843.
  Cytidine => Cytosine. Cytidine + H2O <=> Cytosine + D-Ribose (R02137, EC 3.2.2.8). Catalysed by ribosylpyrimidine nucleosidase: B2904_orf2394.
  2',3'-Cyclic UMP => 3'-UMP. 2',3'-Cyclic UMP + H2O <=> 3'-UMP (R03538, EC 3.1.4.16). Catalysed by 2',3'-cyclic-nucleotide 2'-phosphodiesterase / 3'-nucleotidase: B2904_orf1806; 2',3'-cyclic-nucleotide 2'-phosphodiesterase: B2904_orf1002.
  3'-UMP => Uridine. 3'-UMP + H2O <=> Uridine + Orthophosphate (R01877, EC 3.1.3.6). Catalysed by 2',3'-cyclic-nucleotide 2'-phosphodiesterase / 3'-nucleotidase: B2904_orf1806.
  2',3'-Cyclic CMP => 3'-CMP. 2',3'-Cyclic CMP + H2O <=> 3'-CMP (R03929, EC 3.1.4.16). Catalysed by 2',3'-cyclic-nucleotide 2'-phosphodiesterase / 3'-nucleotidase: B2904_orf1806; 2',3'-cyclic-nucleotide 2'-phosphodiesterase: B2904_orf1002.
  3'-CMP => Cytidine. 3'-CMP + H2O <=> Cytidine + Orthophosphate (R02370, EC 3.1.3.6). Catalysed by 2',3'-cyclic-nucleotide 2'-phosphodiesterase / 3'-nucleotidase: B2904_orf1806.
